# Styrene degradation - Achromobacter sp. ES-001
KEGG pathway acha00643
Organism: Achromobacter sp. ES-001 (Prokaryotes > Bacteria > Betaproteobacteria > Achromobacter)
Projected from a reference pathway through KEGG orthologs, so not all of it need apply to this organism.
Class: Metabolism > Xenobiotics biodegradation and metabolism

[Reactions]
* Homogentisate => 4-Maleylacetoacetate. Homogentisate + Oxygen <=> 4-Maleylacetoacetate (R02519, EC 1.13.11.5). Catalysed by homogentisate 1,2-dioxygenase: hmgA (KYT87_25175).
* 4-Maleylacetoacetate <=> 4-Fumarylacetoacetate (R03181, EC 5.2.1.2). Catalysed by maleylacetoacetate isomerase: maiA (KYT87_07590), maiA (KYT87_26605).
* 4-Fumarylacetoacetate => Fumarate + Acetoacetate. Acetoacetate + Fumarate <=> 4-Fumarylacetoacetate + H2O (R01364, EC 3.7.1.2). Catalysed by fumarylacetoacetase: fahA (KYT87_25180).
* Acrylic acid => Propenoyl-CoA. Acetyl-CoA + Acrylic acid <=> Acetate + Propenoyl-CoA (R05509, EC 2.8.3.12). Catalysed by glutaconate CoA-transferase, subunit B: KYT87_19055.
* Acrylamide => Acrylic acid. Acrylic acid + Ammonia <=> Acrylamide + H2O (R05551, EC 3.5.1.4). Catalysed by amidase: KYT87_00780, KYT87_08605, KYT87_12350, KYT87_20760, KYT87_24445, KYT87_24530.
* Phenylacetaldehyde => Phenylacetic acid. Phenylacetaldehyde + NAD+ + H2O <=> Phenylacetic acid + NADH + H+ (R02536, EC 1.2.1.39). Catalysed by phenylacetaldehyde dehydrogenase: KYT87_08855.
* 2-Phenylacetamide => Phenylacetic acid. 2-Phenylacetamide + H2O <=> Phenylacetic acid + Ammonia (R02540, EC 3.5.1.4). Catalysed by amidase: KYT87_00780, KYT87_08605, KYT87_12350, KYT87_20760, KYT87_24445, KYT87_24530.
* Phenylacetonitrile => Phenylacetic acid. Phenylacetonitrile + 2 H2O <=> Phenylacetic acid + Ammonia (R07855, EC 3.5.5.1). Catalysed by nitrilase: KYT87_05680.

[Other genes on the map]
* KYT87_19060: CoA transferase subunit
